Pathway: Microbial metabolism in diverse environments - Andreesenella formicacetica (part 2 of 2)
KEGG pathway cfm01120
Organism: Andreesenella formicacetica (Prokaryotes > Bacteria > Clostridia > Andreesenella)
Projected from a reference pathway through KEGG orthologs, so not all of it need apply to this organism.

## Further reactions
* D-Fructose 6-phosphate <=> D-Fructose 1,6-bisphosphate. ATP + D-Fructose 6-phosphate <=> ADP + D-Fructose 1,6-bisphosphate (R00756, EC 2.7.1.11). Catalysed by 6-phosphofructokinase 1: BJL90_01560; ATP-dependent phosphofructokinase / diphosphate-dependent phosphofructokinase: BJL90_00840.
* Adenylyl sulfate <=> Sulfite. AMP + Sulfite + FAD <=> Adenylyl sulfate + FADH2 (R08553, EC 1.8.99.2). Catalysed by adenylylsulfate reductase, subunit A: BJL90_12010; adenylylsulfate reductase, subunit B: BJL90_12015.
* Ectoine <=> N(alpha)-Acetyl-L-2,4-diaminobutyrate. Ectoine + H2O <=> N(alpha)-Acetyl-L-2,4-diaminobutyrate (R09800, EC 3.5.4.44). Catalysed by ectoine hydrolase: BJL90_04765.
* Methanol <=> 2-(Methylthio)ethanesulfonate. Methanol + Coenzyme M <=> 2-(Methylthio)ethanesulfonate + H2O (R09098, EC 2.1.1.90). Catalysed by methanol---5-hydroxybenzimidazolylcobamide Co-methyltransferase: BJL90_02615.
* CO <=> Acetyl-CoA. Acetyl-CoA + Tetrahydrosarcinapterin <=> CoA + 5-Methyl-H4SPT + CO (R10219). Catalysed by acetyl-CoA decarbonylase/synthase, CODH/ACS complex subunit delta: BJL90_11120; acetyl-CoA decarbonylase/synthase, CODH/ACS complex subunit gamma: BJL90_11125.
* Nitrite <=> Ammonia. Ammonia + 2 H2O + 6 Ferricytochrome c <=> Nitrite + 6 Ferrocytochrome c + 6 H+ (R05712, EC 1.7.2.2). Catalysed by nitrite reductase (cytochrome c-552): BJL90_17280, BJL90_17385.
* Acetylene <=> Ethylene. Acetylene + Reduced ferredoxin + 2 H+ + ATP + H2O <=> Ethylene + Oxidized ferredoxin + ADP + Orthophosphate (R05496, EC 1.18.6.1). Catalysed by nitrogenase molybdenum-iron protein alpha chain: BJL90_12475; nitrogenase iron protein NifH: BJL90_12460; nitrogenase molybdenum-iron protein beta chain: BJL90_12480.
* Glycolate <=> Glyoxylate. Glycolate + Oxygen <=> Glyoxylate + Hydrogen peroxide (R00475, EC 1.1.3.15). Catalysed by glycolate dehydrogenase FAD-linked subunit: BJL90_07620.
* Glycolate <=> Glyoxylate. Glycolate + Acceptor <=> Glyoxylate + Reduced acceptor (R00476, EC 1.1.99.14). Catalysed by glycolate dehydrogenase FAD-linked subunit: BJL90_07620.
* Glycolate <=> Glyoxylate. Glycolate + NAD+ <=> Glyoxylate + NADH + H+ (R00717, EC 1.1.1.26). Catalysed by glyoxylate reductase: BJL90_00450.
* Pyruvate <=> Phosphoenolpyruvate. ATP + Pyruvate <=> ADP + Phosphoenolpyruvate (R00200, EC 2.7.1.40). Catalysed by pyruvate kinase: BJL90_01555.
* Pyruvate <=> Acetyl-CoA. Pyruvate + CoA + NAD+ <=> Acetyl-CoA + CO2 + NADH + H+ (R00209, EC 1.2.1.104). Catalysed by dihydrolipoyl dehydrogenase: BJL90_08115, BJL90_11110; pyruvate dehydrogenase E2 component (dihydrolipoyllysine-residue acetyltransferase): BJL90_08110.
* Pyruvate <=> Acetyl-CoA. Acetyl-CoA + Formate <=> CoA + Pyruvate (R00212, EC 2.3.1.54). Catalysed by formate C-acetyltransferase: BJL90_13400.
* Pyruvate + Succinate semialdehyde <=> 2,4-Dihydroxyhept-2-enedioate. Succinate semialdehyde + Pyruvate <=> 2,4-Dihydroxyhept-2-enedioate (R01647, EC 4.1.2.52). Catalysed by 4-hydroxy-2-oxoheptanedioate aldolase: BJL90_09415.
* L-Glutamate <=> L-Glutamine. 2 L-Glutamate + 2 Oxidized ferredoxin <=> L-Glutamine + 2-Oxoglutarate + 2 Reduced ferredoxin + 2 H+ (R00021, EC 1.4.7.1). Catalysed by glutamate synthase (ferredoxin): BJL90_12350.
* L-Glutamate <=> L-Glutamine. 2 L-Glutamate + NADP+ <=> L-Glutamine + 2-Oxoglutarate + NADPH + H+ (R00114, EC 1.4.1.13). Catalysed by glutamate synthase (NADPH) large chain: BJL90_09545; glutamate synthase (NADPH) small chain: BJL90_06045, gltD.
* L-Glutamate <=> 2-Oxoglutarate. L-Glutamate + NAD+ + H2O <=> 2-Oxoglutarate + Ammonia + NADH + H+ (R00243, EC 1.4.1.2). Catalysed by glutamate dehydrogenase: BJL90_07420.
* 2-Oxoglutarate <=> Succinyl-CoA. 2-Oxoglutarate + CoA + NAD+ <=> Succinyl-CoA + CO2 + NADH + H+ (R08549, EC 1.2.1.105). Catalysed by dihydrolipoyl dehydrogenase: BJL90_08115, BJL90_11110.
* 4-Aminobutanoate <=> Succinate semialdehyde. 4-Aminobutanoate + 2-Oxoglutarate <=> Succinate semialdehyde + L-Glutamate (R01648, EC 2.6.1.19). Catalysed by 4-aminobutyrate aminotransferase / (S)-3-amino-2-methylpropionate transaminase / 5-aminovalerate transaminase: BJL90_13785.
* L-Glutamyl-tRNA(Glu) <=> (S)-4-Amino-5-oxopentanoate. L-Glutamyl-tRNA(Glu) + NADPH + H+ <=> (S)-4-Amino-5-oxopentanoate + tRNA(Glu) + NADP+ (R04109, EC 1.2.1.70). Catalysed by glutamyl-tRNA reductase: BJL90_05815.
* (S)-4-Amino-5-oxopentanoate <=> 5-Aminolevulinate. 5-Aminolevulinate <=> (S)-4-Amino-5-oxopentanoate (R02272, EC 5.4.3.8). Catalysed by glutamate-1-semialdehyde 2,1-aminomutase: BJL90_05840.
* 5-Aminolevulinate <=> Porphobilinogen. 2 5-Aminolevulinate <=> Porphobilinogen + 2 H2O (R00036, EC 4.2.1.24). Catalysed by porphobilinogen synthase: BJL90_05835.
* Porphobilinogen <=> Hydroxymethylbilane. 4 Porphobilinogen + H2O <=> Hydroxymethylbilane + 4 Ammonia (R00084, EC 2.5.1.61). Catalysed by hydroxymethylbilane synthase: BJL90_05825.
* Hydroxymethylbilane <=> Uroporphyrinogen III. Hydroxymethylbilane <=> Uroporphyrinogen III + H2O (R03165, EC 4.2.1.75). Catalysed by uroporphyrinogen III methyltransferase / synthase: BJL90_05830.
* Uroporphyrinogen III <=> Precorrin 2. 2 S-Adenosyl-L-methionine + Uroporphyrinogen III <=> 2 S-Adenosyl-L-homocysteine + Precorrin 2 (R03194, EC 2.1.1.107). Catalysed by uroporphyrinogen III methyltransferase / synthase: BJL90_05830.
* Isocitrate <=> 2-Oxoglutarate. Isocitrate + NAD+ <=> 2-Oxoglutarate + CO2 + NADH + H+ (R00709, EC 1.1.1.41). Catalysed by isocitrate dehydrogenase (NAD+): BJL90_08375.
* 3-Phospho-D-glycerate <=> 3-Phosphonooxypyruvate. 3-Phospho-D-glycerate + NAD+ <=> 3-Phosphonooxypyruvate + NADH + H+ (R01513, EC 1.1.1.95). Catalysed by D-3-phosphoglycerate dehydrogenase / 2-oxoglutarate reductase: BJL90_02195.
* Glycerone phosphate <=> Methylglyoxal. Glycerone phosphate <=> Methylglyoxal + Orthophosphate (R01016, EC 4.2.3.3). Catalysed by methylglyoxal synthase: BJL90_13955.
* D-Fructose 6-phosphate <=> D-Fructose 1,6-bisphosphate. Diphosphate + D-Fructose 6-phosphate <=> Orthophosphate + D-Fructose 1,6-bisphosphate (R00764, EC 2.7.1.90). Catalysed by ATP-dependent phosphofructokinase / diphosphate-dependent phosphofructokinase: BJL90_00840.
* D-Ribose 5-phosphate <=> 5-Phospho-alpha-D-ribose 1-diphosphate. ATP + D-Ribose 5-phosphate <=> AMP + 5-Phospho-alpha-D-ribose 1-diphosphate (R01049, EC 2.7.6.1). Catalysed by ribose-phosphate pyrophosphokinase: BJL90_06095.
* Glutaconyl-1-CoA <=> Crotonoyl-CoA. Glutaconyl-1-CoA <=> Crotonoyl-CoA + CO2 (R03028, EC 1.3.8.6, 7.2.4.5). Catalysed by carboxybiotin decarboxylase: BJL90_04110; glutaconyl-CoA/methylmalonyl-CoA decarboxylase subunit gamma: BJL90_04115; glutaconyl-CoA/methylmalonyl-CoA decarboxylase subunit delta: BJL90_04120.
* L-Serine <=> O-Acetyl-L-serine. L-Serine + Acetyl-CoA <=> O-Acetyl-L-serine + CoA (R00586, EC 2.3.1.30). Catalysed by serine O-acetyltransferase: BJL90_03940.
* Hydrogen sulfide + O-Acetyl-L-serine <=> Acetate + L-Cysteine. O-Acetyl-L-serine + Hydrogen sulfide <=> L-Cysteine + Acetate (R00897, EC 2.5.1.47). Catalysed by cysteine synthase: BJL90_11990, BJL90_13745, BJL90_20155.
* L-Serine <=> 5,10-Methylenetetrahydromethanopterin. L-Serine + 5,6,7,8-Tetrahydromethanopterin <=> 5,10-Methylenetetrahydromethanopterin + Glycine + H2O (R09099, EC 2.1.2.1). Catalysed by glycine hydroxymethyltransferase: BJL90_04730, BJL90_14500.
* 2-Phospho-D-glycerate <=> 3-Phospho-D-glycerate (R01518, EC 5.4.2.12). Catalysed by 2,3-bisphosphoglycerate-independent phosphoglycerate mutase: BJL90_19710.
* alpha-D-Glucose 6-phosphate <=> beta-D-Fructose 6-phosphate (R02740, EC 5.3.1.9). Catalysed by glucose-6-phosphate isomerase: BJL90_09920.
* Formate <=> CO2. Formate + NAD+ <=> H+ + CO2 + NADH (R00519, EC 1.17.1.9). Catalysed by formate dehydrogenase major subunit: BJL90_09760, BJL90_18970, BJL90_18975; formate dehydrogenase iron-sulfur subunit: BJL90_18965.
* Formylmethanofuran <=> Formate. Formylmethanofuran + H2O <=> Formate + Methanofuran (R08060, EC 1.2.7.12). Catalysed by formylmethanofuran dehydrogenase subunit E: BJL90_10090.
* S-(Hydroxymethyl)glutathione <=> S-Formylglutathione. S-(Hydroxymethyl)glutathione + NAD+ <=> S-Formylglutathione + NADH + H+ (R06983, EC 1.1.1.284). Catalysed by S-(hydroxymethyl)glutathione dehydrogenase / alcohol dehydrogenase: BJL90_19825.
* 2-Dehydro-3-deoxy-D-gluconate <=> (4S)-4,6-Dihydroxy-2,5-dioxohexanoate. 2-Dehydro-3-deoxy-D-gluconate + NAD+ <=> (4S)-4,6-Dihydroxy-2,5-dioxohexanoate + NADH + H+ (R01542, EC 1.1.1.127). Catalysed by 2-dehydro-3-deoxy-D-gluconate 5-dehydrogenase: BJL90_09330, BJL90_18355.
* L-Aspartate 4-semialdehyde <=> (2S,4S)-4-Hydroxy-2,3,4,5-tetrahydrodipicolinate. L-Aspartate 4-semialdehyde + Pyruvate <=> (2S,4S)-4-Hydroxy-2,3,4,5-tetrahydrodipicolinate + H2O (R10147, EC 4.3.3.7). Catalysed by 4-hydroxy-tetrahydrodipicolinate synthase: BJL90_10515, BJL90_19545.
* 5-Hydroxyectoine <=> (2S,3S)-2-Acetamido-3-hydroxy-4-aminobutyrate. 5-Hydroxyectoine + H2O <=> (2S,3S)-2-Acetamido-3-hydroxy-4-aminobutyrate (R13638, EC 3.5.4.44). Catalysed by ectoine hydrolase: BJL90_04765.
* Urea <=> HCO3- + Ammonia. Urea + 2 H2O <=> HCO3- + 2 Ammonia (R13420, EC 3.5.1.5). Catalysed by urease subunit alpha: BJL90_11315; urease subunit beta: BJL90_11310; urease subunit gamma: BJL90_11305.
* Ammonia <=> L-Glutamine. ATP + L-Glutamate + Ammonia <=> ADP + Orthophosphate + L-Glutamine (R00253, EC 6.3.1.2). Catalysed by glutamine synthetase: BJL90_09425, BJL90_10165, BJL90_18200.
* 3'-Phosphoadenylyl sulfate <=> Adenylyl sulfate. 3'-Phosphoadenylyl sulfate + H2O <=> Adenylyl sulfate + Orthophosphate (R00508, EC 3.1.3.7). Catalysed by bifunctional oligoribonuclease and PAP phosphatase NrnA: BJL90_16310.
* Sulfite <=> Sulfate. Sulfite + Oxygen + H2O <=> Sulfate + Hydrogen peroxide (R00533, EC 1.8.3.1). Catalysed by sulfite oxidase: BJL90_19580.
* O-Succinyl-L-homoserine + Hydrogen sulfide <=> L-Homocysteine + Succinate (R01288, EC 2.5.1.48). Catalysed by cystathionine gamma-synthase: BJL90_18510.
* Hydrogen sulfide <=> Sulfite. Sulfite + 3 NADH + 3 H+ <=> Hydrogen sulfide + 3 NAD+ + 3 H2O (R10146). Catalysed by anaerobic sulfite reductase subunit C: BJL90_04355; anaerobic sulfite reductase subunit A: BJL90_04345; anaerobic sulfite reductase subunit B: BJL90_04350.
* Nitrogen <=> Ammonia. 16 ATP + Nitrogen + 8 Reduced ferredoxin + 8 H+ + 16 H2O <=> 16 Orthophosphate + 16 ADP + 8 Oxidized ferredoxin + 2 Ammonia + Hydrogen (R05185, EC 1.18.6.1). Catalysed by nitrogenase molybdenum-iron protein alpha chain: BJL90_12475; nitrogenase iron protein NifH: BJL90_12460; nitrogenase molybdenum-iron protein beta chain: BJL90_12480.
* D-Glucose 1-phosphate <=> UDP-glucose. UTP + D-Glucose 1-phosphate <=> Diphosphate + UDP-glucose (R00289, EC 2.7.7.9). Catalysed by UTP--glucose-1-phosphate uridylyltransferase: BJL90_06325, BJL90_06725.
* UDP-glucose <=> UDP-glucuronate. UDP-glucose + H2O + 2 NAD+ <=> UDP-glucuronate + 2 NADH + 2 H+ (R00286, EC 1.1.1.22). Catalysed by UDPglucose 6-dehydrogenase: BJL90_06715.
* O-Phospho-L-serine <=> L-Serine. O-Phospho-L-serine + H2O <=> L-Serine + Orthophosphate (R00582, EC 3.1.3.3). Catalysed by phosphoserine phosphatase: BJL90_16140.
* Ethanol <=> Acetaldehyde. Ethanol + NAD+ <=> Acetaldehyde + NADH + H+ (R00754, EC 1.1.1.1). Catalysed by S-(hydroxymethyl)glutathione dehydrogenase / alcohol dehydrogenase: BJL90_19825; alcohol dehydrogenase: BJL90_04190, BJL90_19870.
* D-Fructose 1-phosphate <=> Glycerone phosphate. D-Fructose 1-phosphate <=> Glycerone phosphate + D-Glyceraldehyde (R02568, EC 4.1.2.13). Catalysed by fructose-bisphosphate aldolase, class II: BJL90_20860.
* beta-D-Glucose <=> beta-D-Glucose 6-phosphate. ATP + beta-D-Glucose <=> ADP + beta-D-Glucose 6-phosphate (R01600, EC 2.7.1.2). Catalysed by glucokinase: BJL90_08905.
* alpha-D-Glucose <=> alpha-D-Glucose 6-phosphate. ATP + alpha-D-Glucose <=> ADP + alpha-D-Glucose 6-phosphate (R01786, EC 2.7.1.2). Catalysed by glucokinase: BJL90_08905.
* D-Glucose 1-phosphate <=> alpha-D-Glucose 6-phosphate (R00959, EC 5.4.2.2). Catalysed by phosphoglucomutase: BJL90_06815.
* Butanal <=> Butanoyl-CoA. Butanal + CoA + NAD+ <=> Butanoyl-CoA + NADH + H+ (R01172, EC 1.2.1.10, 1.2.1.87). Catalysed by acetaldehyde dehydrogenase (acetylating): BJL90_00650, BJL90_07695, BJL90_15485; acetaldehyde/propanal dehydrogenase: BJL90_19995.
* D-Glucuronate <=> D-Fructuronate (R01482, EC 5.3.1.12). Catalysed by glucuronate isomerase: BJL90_09260, BJL90_20130.
* L-Homoserine <=> O-Phospho-L-homoserine. ATP + L-Homoserine <=> ADP + O-Phospho-L-homoserine (R01771, EC 2.7.1.39). Catalysed by homoserine kinase: BJL90_04410.
* O-Phospho-L-homoserine <=> L-Threonine. O-Phospho-L-homoserine + H2O <=> L-Threonine + Orthophosphate (R01466, EC 4.2.3.1). Catalysed by threonine synthase: BJL90_00575, BJL90_20215.
* L-Threonine <=> Glycine. L-Threonine <=> Glycine + Acetaldehyde (R00751, EC 4.1.2.48). Catalysed by threonine aldolase: BJL90_11760.
* L-Homoserine <=> L-Aspartate 4-semialdehyde. L-Homoserine + NAD+ <=> L-Aspartate 4-semialdehyde + NADH + H+ (R01773, EC 1.1.1.3). Catalysed by homoserine dehydrogenase: BJL90_04415.
* L-Homoserine <=> L-Aspartate 4-semialdehyde. L-Homoserine + NADP+ <=> L-Aspartate 4-semialdehyde + NADPH + H+ (R01775, EC 1.1.1.3). Catalysed by homoserine dehydrogenase: BJL90_04415.
* L-Homoserine <=> O-Succinyl-L-homoserine. Succinyl-CoA + L-Homoserine <=> CoA + O-Succinyl-L-homoserine (R01777, EC 2.3.1.46). Catalysed by homoserine O-succinyltransferase/O-acetyltransferase: BJL90_04555.
* D-Mannonate <=> D-Fructuronate. D-Mannonate + NAD+ <=> D-Fructuronate + NADH + H+ (R02454, EC 1.1.1.57). Catalysed by fructuronate reductase: BJL90_09375, BJL90_20120.
* LL-2,6-Diaminoheptanedioate <=> meso-2,6-Diaminoheptanedioate (R02735, EC 5.1.1.7). Catalysed by diaminopimelate epimerase: BJL90_16885.
* meso-2,6-Diaminoheptanedioate <=> L-Lysine. meso-2,6-Diaminoheptanedioate <=> L-Lysine + CO2 (R00451, EC 4.1.1.20). Catalysed by diaminopimelate decarboxylase: BJL90_03530.
* D-Fructose <=> D-Fructose 1-phosphate. Protein N(pi)-phospho-L-histidine + D-Fructose <=> Protein histidine + D-Fructose 1-phosphate (R03232, EC 2.7.1.202). Catalysed by fructose PTS system EIIBC or EIIC component: BJL90_12305.
* 2-Carboxy-2,5-dihydro-5-oxofuran-2-acetate <=> 2-Oxo-2,3-dihydrofuran-5-acetate. 2-Carboxy-2,5-dihydro-5-oxofuran-2-acetate <=> 2-Oxo-2,3-dihydrofuran-5-acetate + CO2 (R03470, EC 4.1.1.44). Catalysed by 4-carboxymuconolactone decarboxylase: BJL90_11815.
* D-Allose 6-phosphate <=> D-Allulose 6-phosphate (R09030, EC 5.3.1.6). Catalysed by ribose 5-phosphate isomerase B: BJL90_00855, BJL90_06495.
* O-Phospho-L-serine <=> 3-Phosphonooxypyruvate. O-Phospho-L-serine + 2-Oxoglutarate <=> 3-Phosphonooxypyruvate + L-Glutamate (R04173, EC 2.6.1.52). Catalysed by phosphoserine aminotransferase: BJL90_02725.
* 2,3,4,5-Tetrahydrodipicolinate <=> (2S,4S)-4-Hydroxy-2,3,4,5-tetrahydrodipicolinate. 2,3,4,5-Tetrahydrodipicolinate + NAD+ + H2O <=> (2S,4S)-4-Hydroxy-2,3,4,5-tetrahydrodipicolinate + NADH + H+ (R04198, EC 1.17.1.8). Catalysed by 4-hydroxy-tetrahydrodipicolinate reductase: BJL90_10520.
* 2,3,4,5-Tetrahydrodipicolinate <=> (2S,4S)-4-Hydroxy-2,3,4,5-tetrahydrodipicolinate. 2,3,4,5-Tetrahydrodipicolinate + NADP+ + H2O <=> (2S,4S)-4-Hydroxy-2,3,4,5-tetrahydrodipicolinate + NADPH + H+ (R04199, EC 1.17.1.8). Catalysed by 4-hydroxy-tetrahydrodipicolinate reductase: BJL90_10520.
* 2,3,4,5-Tetrahydrodipicolinate <=> N-Succinyl-2-L-amino-6-oxoheptanedioate. Succinyl-CoA + 2,3,4,5-Tetrahydrodipicolinate + H2O <=> CoA + N-Succinyl-2-L-amino-6-oxoheptanedioate (R04365, EC 2.3.1.117). Catalysed by 2,3,4,5-tetrahydropyridine-2,6-dicarboxylate N-succinyltransferase: BJL90_10860.
* N-Succinyl-LL-2,6-diaminoheptanedioate <=> N-Succinyl-2-L-amino-6-oxoheptanedioate. N-Succinyl-LL-2,6-diaminoheptanedioate + 2-Oxoglutarate <=> N-Succinyl-2-L-amino-6-oxoheptanedioate + L-Glutamate (R04475, EC 2.6.1.17). Catalysed by acetylornithine/N-succinyldiaminopimelate aminotransferase: BJL90_09455, BJL90_10535.
* trans-3-Chloro-2-propene-1-ol <=> trans-3-Chloroallyl aldehyde. trans-3-Chloro-2-propene-1-ol + NAD+ <=> trans-3-Chloroallyl aldehyde + NADH + H+ (R05233, EC 1.1.1.1). Catalysed by S-(hydroxymethyl)glutathione dehydrogenase / alcohol dehydrogenase: BJL90_19825; alcohol dehydrogenase: BJL90_04190, BJL90_19870.
* cis-3-Chloro-2-propene-1-ol <=> cis-3-Chloroallyl aldehyde. cis-3-Chloro-2-propene-1-ol + NAD+ <=> cis-3-Chloroallyl aldehyde + NADH + H+ (R05234, EC 1.1.1.1). Catalysed by S-(hydroxymethyl)glutathione dehydrogenase / alcohol dehydrogenase: BJL90_19825; alcohol dehydrogenase: BJL90_04190, BJL90_19870.
* Hydroxylaminobenzene <=> 2-Aminophenol. 2-Aminophenol <=> Hydroxylaminobenzene (R05383, EC 5.4.4.1). Catalysed by (hydroxyamino)benzene mutase: BJL90_13560.
* Lactoyl-CoA <=> (S)-Lactate. Lactoyl-CoA + Acetate <=> (S)-Lactate + Acetyl-CoA (R05508, EC 2.8.3.1). Catalysed by propionate CoA-transferase: BJL90_20665.
* D-Mannonate <=> 2-Dehydro-3-deoxy-D-gluconate. D-Mannonate <=> 2-Dehydro-3-deoxy-D-gluconate + H2O (R05606, EC 4.2.1.8). Catalysed by mannonate dehydratase: BJL90_09370, BJL90_18295, BJL90_20125.
* 1-Hydroxymethylnaphthalene <=> 1-Naphthaldehyde. 1-Hydroxymethylnaphthalene + NAD+ <=> 1-Naphthaldehyde + NADH + H+ (R06917, EC 1.1.1.1). Catalysed by S-(hydroxymethyl)glutathione dehydrogenase / alcohol dehydrogenase: BJL90_19825; alcohol dehydrogenase: BJL90_04190, BJL90_19870.
* (2-Naphthyl)methanol <=> 2-Naphthaldehyde. (2-Naphthyl)methanol + NAD+ <=> 2-Naphthaldehyde + NADH + H+ (R06927, EC 1.1.1.1). Catalysed by S-(hydroxymethyl)glutathione dehydrogenase / alcohol dehydrogenase: BJL90_19825; alcohol dehydrogenase: BJL90_04190, BJL90_19870.
* 2,4-Diamino-6-nitrotoluene <=> 2,4-Diamino-6-hydroxylaminotoluene (R08034, EC 1.12.99.6, 1.2.7.1, 1.2.7.4). Catalysed by pyruvate ferredoxin oxidoreductase alpha subunit: porA, BJL90_09065; pyruvate ferredoxin oxidoreductase beta subunit: BJL90_08470, BJL90_09070; pyruvate ferredoxin oxidoreductase delta subunit: BJL90_08460, BJL90_09080; pyruvate ferredoxin oxidoreductase gamma subunit: BJL90_08455, BJL90_09075; anaerobic carbon-monoxide dehydrogenase iron sulfur subunit: BJL90_13815, BJL90_18880; anaerobic carbon-monoxide dehydrogenase catalytic subunit: BJL90_04040, BJL90_08730, BJL90_10555, BJL90_11075, BJL90_13810, BJL90_18885; hydrogenase large subunit: BJL90_07980; hydrogenase small subunit: BJL90_07975.

## Other genes on the map
* BJL90_09325: 5-dehydro-4-deoxy-D-glucuronate isomerase [K01815; EC 5.3.1.17]
* BJL90_18375: 5-dehydro-4-deoxy-D-glucuronate isomerase [K01815; EC 5.3.1.17]
* BJL90_12510: cupin [K26933; EC 4.2.99.25]

## Modules complete in this genome
* Pentose phosphate pathway, non-oxidative phase, fructose-6P => ribose-5P (M00007)
* Galacturonate degradation, bacteria, galacturonate => pyruvate + glyceraldehyde-3P (M00631)
* Phosphate acetyltransferase-acetate kinase pathway, acetyl-CoA => acetate (M00579)
* Nitrogen fixation, nitrogen => ammonia (M00175)
